A KEGG organism pathway
Organism: Campylobacter fetus subsp. venerealis cfvi03/293 (Prokaryotes > Bacteria > Campylobacterota > Campylobacter)
Projected from a reference pathway through KEGG orthologs, so not all of it need apply to this organism.

[Reactions]
  Glycerone phosphate => D-Glyceraldehyde 3-phosphate. D-Glyceraldehyde 3-phosphate <=> Glycerone phosphate (R01015, EC 5.3.1.1). Catalysed by triosephosphate isomerase (TIM): tpiA (CFVI03293_1466).

This pathway is Inositol phosphate metabolism - Campylobacter fetus subsp. venerealis cfvi03/293.
KEGG pathway cfv00562
Class: Metabolism > Carbohydrate metabolism
